The Consensus Genome-Scale Metabolic Model of Yeast (SysBioChalmers/overflow): Glycerophospholipid metabolism (part 1 of 9)
Organism: Saccharomyces cerevisiae S288C
715 reactions and 32 genes.

1. ethanolamine kinase (r_0368_EXP_1), EC 2.7.1.32, 2.7.1.82
   1.32767 prot_Q03764 + ATP + ethanolamine -> ADP + H+ + O-phosphoethanolamine  (cytoplasm)
   Genes: EKI1
   Evidence: PMID 9506987
   KEGG R01468; MetaNetX MNXR97969

2. phosphoethanolamine cytidyltransferase (r_0885), EC 2.7.7.14
   8.90411 prot_P33412 + CTP + H+ + O-phosphoethanolamine -> CDP-ethanolamine + diphosphate  (cytoplasm)
   Genes: ECT1
   KEGG R02038; MetaNetX MNXR102498

3. ethanolamine kinase (r_0368_EXP_2), EC 2.7.1.32, 2.7.1.82
   0.338691 prot_P20485 + ATP + ethanolamine -> ADP + H+ + O-phosphoethanolamine  (cytoplasm)
   Genes: CKI1
   Evidence: PMID 9506987
   KEGG R01468; MetaNetX MNXR97969

4. glycerol-3-phosphate dehydrogenase (NAD) (r_0491_EXP_1), EC 1.1.1.8
   0.105381 prot_Q00055 + dihydroxyacetone phosphate + H+ + NADH -> glycerol 3-phosphate + NAD  (cytoplasm)
   Genes: GPD1
   Evidence: PMID 8196651
   KEGG R00842; MetaNetX MNXR99876

5. glycerol-3-phosphate dehydrogenase (NAD) (r_0491_EXP_2), EC 1.1.1.8
   0.12149 prot_P41911 + dihydroxyacetone phosphate + H+ + NADH -> glycerol 3-phosphate + NAD  (cytoplasm)
   Genes: GPD2
   Evidence: PMID 8196651
   KEGG R00842; MetaNetX MNXR99876

6. glycerophosphodiester phosphodiesterase (glycerophosphocholine) (r_0497), EC 3.1.4.46
   0.17426 prot_Q02979 + H2O + sn-glycero-3-phosphocholine -> choline + glycerol 3-phosphate + H+  (cytoplasm)
   Genes: GDE1
   Evidence: PMID 16141200
   KEGG R01030; MetaNetX MNXR100410

7. choline kinase (r_0273), EC 2.7.1.32
   7.22407 prot_P20485 + ATP + choline -> ADP + choline phosphate + H+  (cytoplasm)
   Genes: CKI1
   Evidence: PMID 10329685
   KEGG R01021; MetaNetX MNXR96702

8. choline phosphate cytididyltransferase (r_0274), EC 2.7.7.15
   0.412129 prot_P13259 + choline phosphate + CTP + H+ -> CDP-choline + diphosphate  (cytoplasm)
   Genes: PCT1
   KEGG R01890; MetaNetX MNXR96686

9. acyl dhap reductase (16:0), ER membrane (r_2324), EC 1.1.1.101
   0.09115 prot_P40471 [cytoplasm] + H+ [endoplasmic reticulum membrane] + NADPH [endoplasmic reticulum membrane] + acylglycerone phosphate (16:0) [endoplasmic reticulum membrane] -> NADP(+) [endoplasmic reticulum membrane] + 1-acyl-sn-glycerol 3-phosphate (16:0) [endoplasmic reticulum membrane]
   Genes: AYR1
   Evidence: PMID 22345606

10. acyl dhap reductase (16:1), ER membrane (r_2325), EC 1.1.1.101
   0.09115 prot_P40471 [cytoplasm] + H+ [endoplasmic reticulum membrane] + NADPH [endoplasmic reticulum membrane] + acylglycerone phosphate (16:1) [endoplasmic reticulum membrane] -> NADP(+) [endoplasmic reticulum membrane] + 1-acyl-sn-glycerol 3-phosphate (16:1) [endoplasmic reticulum membrane]
   Genes: AYR1
   Evidence: PMID 22345606

11. acyl dhap reductase (18:0), ER membrane (r_2326), EC 1.1.1.101
   0.09115 prot_P40471 [cytoplasm] + H+ [endoplasmic reticulum membrane] + NADPH [endoplasmic reticulum membrane] + acylglycerone phosphate (18:0) [endoplasmic reticulum membrane] -> NADP(+) [endoplasmic reticulum membrane] + 1-acyl-sn-glycerol 3-phosphate (18:0) [endoplasmic reticulum membrane]
   Genes: AYR1
   Evidence: PMID 22345606

12. acyl dhap reductase (18:1), ER membrane (r_2327), EC 1.1.1.101
   0.09115 prot_P40471 [cytoplasm] + H+ [endoplasmic reticulum membrane] + NADPH [endoplasmic reticulum membrane] + acylglycerone phosphate (18:1) [endoplasmic reticulum membrane] -> NADP(+) [endoplasmic reticulum membrane] + 1-acyl-sn-glycerol 3-phosphate (18:1) [endoplasmic reticulum membrane]
   Genes: AYR1
   Evidence: PMID 22345606

13. acyl dhap reductase (16:0), lipid particle (r_2328), EC 1.1.1.101
   0.09115 prot_P40471 [cytoplasm] + H+ [lipid particle] + acylglycerone phosphate (16:0) [lipid particle] + NADPH [lipid particle] -> 1-acyl-sn-glycerol 3-phosphate (16:0) [lipid particle] + NADP(+) [lipid particle]
   Genes: AYR1
   Evidence: PMID 22345606

14. acyl dhap reductase (16:1), lipid particle (r_2329), EC 1.1.1.101
   0.09115 prot_P40471 [cytoplasm] + H+ [lipid particle] + acylglycerone phosphate (16:1) [lipid particle] + NADPH [lipid particle] -> 1-acyl-sn-glycerol 3-phosphate (16:1) [lipid particle] + NADP(+) [lipid particle]
   Genes: AYR1
   Evidence: PMID 22345606

15. acyl dhap reductase (18:0), lipid particle (r_2330), EC 1.1.1.101
   0.09115 prot_P40471 [cytoplasm] + H+ [lipid particle] + acylglycerone phosphate (18:0) [lipid particle] + NADPH [lipid particle] -> 1-acyl-sn-glycerol 3-phosphate (18:0) [lipid particle] + NADP(+) [lipid particle]
   Genes: AYR1
   Evidence: PMID 22345606

16. acyl dhap reductase (18:1), lipid particle (r_2331), EC 1.1.1.101
   0.09115 prot_P40471 [cytoplasm] + H+ [lipid particle] + acylglycerone phosphate (18:1) [lipid particle] + NADPH [lipid particle] -> 1-acyl-sn-glycerol 3-phosphate (18:1) [lipid particle] + NADP(+) [lipid particle]
   Genes: AYR1
   Evidence: PMID 22345606

17. PS decarboxylase (1-16:0, 2-16:1), mitochondrial membrane (r_2464), EC 4.1.1.65
   0.042875 prot_P39006 [cytoplasm] + phosphatidyl-L-serine (1-16:0, 2-16:1) [mitochondrial membrane] -> CO2 [mitochondrial membrane] + phosphatidylethanolamine (1-16:0, 2-16:1) [mitochondrial membrane]
   Genes: PSD1
   Evidence: PMID 22345606
   Note: model.S(1588,1156) curated (PR #222)

18. PS decarboxylase (1-16:1, 2-16:1), mitochondrial membrane (r_2465), EC 4.1.1.65
   0.042875 prot_P39006 [cytoplasm] + phosphatidyl-L-serine (1-16:1, 2-16:1) [mitochondrial membrane] -> CO2 [mitochondrial membrane] + phosphatidylethanolamine (1-16:1, 2-16:1) [mitochondrial membrane]
   Genes: PSD1
   Evidence: PMID 22345606
   Note: model.S(1588,1157) curated (PR #222)

19. PS decarboxylase (1-18:0, 2-16:1), mitochondrial membrane (r_2466), EC 4.1.1.65
   0.042875 prot_P39006 [cytoplasm] + phosphatidyl-L-serine (1-18:0, 2-16:1) [mitochondrial membrane] -> CO2 [mitochondrial membrane] + phosphatidylethanolamine (1-18:0, 2-16:1) [mitochondrial membrane]
   Genes: PSD1
   Evidence: PMID 22345606
   Note: model.S(1588,1158) curated (PR #222)

20. PS decarboxylase (1-18:1, 2-16:1), mitochondrial membrane (r_2467), EC 4.1.1.65
   0.042875 prot_P39006 [cytoplasm] + phosphatidyl-L-serine (1-18:1, 2-16:1) [mitochondrial membrane] -> CO2 [mitochondrial membrane] + phosphatidylethanolamine (1-18:1, 2-16:1) [mitochondrial membrane]
   Genes: PSD1
   Evidence: PMID 22345606
   Note: model.S(1588,1159) curated (PR #222)

21. PS decarboxylase (1-16:0, 2-18:1), mitochondrial membrane (r_2468), EC 4.1.1.65
   0.042875 prot_P39006 [cytoplasm] + phosphatidyl-L-serine (1-16:0, 2-18:1) [mitochondrial membrane] -> CO2 [mitochondrial membrane] + phosphatidylethanolamine (1-16:0, 2-18:1) [mitochondrial membrane]
   Genes: PSD1
   Evidence: PMID 22345606
   Note: model.S(1588,1160) curated (PR #222)

22. PS decarboxylase (1-16:1, 2-18:1), mitochondrial membrane (r_2469), EC 4.1.1.65
   0.042875 prot_P39006 [cytoplasm] + phosphatidyl-L-serine (1-16:1, 2-18:1) [mitochondrial membrane] -> CO2 [mitochondrial membrane] + phosphatidylethanolamine (1-16:1, 2-18:1) [mitochondrial membrane]
   Genes: PSD1
   Evidence: PMID 22345606
   Note: model.S(1588,1161) curated (PR #222)

23. PS decarboxylase (1-18:0, 2-18:1), mitochondrial membrane (r_2470), EC 4.1.1.65
   0.042875 prot_P39006 [cytoplasm] + phosphatidyl-L-serine (1-18:0, 2-18:1) [mitochondrial membrane] -> CO2 [mitochondrial membrane] + phosphatidylethanolamine (1-18:0, 2-18:1) [mitochondrial membrane]
   Genes: PSD1
   Evidence: PMID 22345606
   Note: model.S(1588,1162) curated (PR #222)

24. PS decarboxylase (1-18:1, 2-18:1), mitochondrial membrane (r_2471), EC 4.1.1.65
   0.042875 prot_P39006 [cytoplasm] + phosphatidyl-L-serine (1-18:1, 2-18:1) [mitochondrial membrane] -> CO2 [mitochondrial membrane] + phosphatidylethanolamine (1-18:1, 2-18:1) [mitochondrial membrane]
   Genes: PSD1
   Evidence: PMID 22345606
   Note: model.S(1588,1163) curated (PR #222)

25. PS decarboxylase (1-16:0, 2-16:1), Golgi membrane (r_2472), EC 4.1.1.65
   0.0985341 prot_P53037 [cytoplasm] + phosphatidyl-L-serine (1-16:0, 2-16:1) [Golgi membrane] -> CO2 [Golgi membrane] + phosphatidylethanolamine (1-16:0, 2-16:1) [Golgi membrane]
   Genes: PSD2
   Evidence: PMID 22345606
   Note: model.S(1640,1164) curated (PR #222)

26. PS decarboxylase (1-16:1, 2-16:1), Golgi membrane (r_2473), EC 4.1.1.65
   0.0985341 prot_P53037 [cytoplasm] + phosphatidyl-L-serine (1-16:1, 2-16:1) [Golgi membrane] -> CO2 [Golgi membrane] + phosphatidylethanolamine (1-16:1, 2-16:1) [Golgi membrane]
   Genes: PSD2
   Evidence: PMID 22345606
   Note: model.S(1640,1165) curated (PR #222)

27. PS decarboxylase (1-18:0, 2-16:1), Golgi membrane (r_2474), EC 4.1.1.65
   0.0985341 prot_P53037 [cytoplasm] + phosphatidyl-L-serine (1-18:0, 2-16:1) [Golgi membrane] -> CO2 [Golgi membrane] + phosphatidylethanolamine (1-18:0, 2-16:1) [Golgi membrane]
   Genes: PSD2
   Evidence: PMID 22345606
   Note: model.S(1640,1166) curated (PR #222)

28. PS decarboxylase (1-18:1, 2-16:1), Golgi membrane (r_2475), EC 4.1.1.65
   0.0985341 prot_P53037 [cytoplasm] + phosphatidyl-L-serine (1-18:1, 2-16:1) [Golgi membrane] -> CO2 [Golgi membrane] + phosphatidylethanolamine (1-18:1, 2-16:1) [Golgi membrane]
   Genes: PSD2
   Evidence: PMID 22345606
   Note: model.S(1640,1167) curated (PR #222)

29. PS decarboxylase (1-16:0, 2-18:1), Golgi membrane (r_2476), EC 4.1.1.65
   0.0985341 prot_P53037 [cytoplasm] + phosphatidyl-L-serine (1-16:0, 2-18:1) [Golgi membrane] -> CO2 [Golgi membrane] + phosphatidylethanolamine (1-16:0, 2-18:1) [Golgi membrane]
   Genes: PSD2
   Evidence: PMID 22345606
   Note: model.S(1640,1168) curated (PR #222)

30. PS decarboxylase (1-16:1, 2-18:1), Golgi membrane (r_2477), EC 4.1.1.65
   0.0985341 prot_P53037 [cytoplasm] + phosphatidyl-L-serine (1-16:1, 2-18:1) [Golgi membrane] -> CO2 [Golgi membrane] + phosphatidylethanolamine (1-16:1, 2-18:1) [Golgi membrane]
   Genes: PSD2
   Evidence: PMID 22345606
   Note: model.S(1640,1169) curated (PR #222)

31. PS decarboxylase (1-18:0, 2-18:1), Golgi membrane (r_2478), EC 4.1.1.65
   0.0985341 prot_P53037 [cytoplasm] + phosphatidyl-L-serine (1-18:0, 2-18:1) [Golgi membrane] -> CO2 [Golgi membrane] + phosphatidylethanolamine (1-18:0, 2-18:1) [Golgi membrane]
   Genes: PSD2
   Evidence: PMID 22345606
   Note: model.S(1640,1170) curated (PR #222)

32. PS decarboxylase (1-18:1, 2-18:1), Golgi membrane (r_2479), EC 4.1.1.65
   0.0985341 prot_P53037 [cytoplasm] + phosphatidyl-L-serine (1-18:1, 2-18:1) [Golgi membrane] -> CO2 [Golgi membrane] + phosphatidylethanolamine (1-18:1, 2-18:1) [Golgi membrane]
   Genes: PSD2
   Evidence: PMID 22345606
   Note: model.S(1640,1171) curated (PR #222)

33. PS decarboxylase (1-16:0, 2-16:1), vacuolar membrane (r_2480), EC 4.1.1.65
   0.0985341 prot_P53037 [cytoplasm] + phosphatidyl-L-serine (1-16:0, 2-16:1) [vacuolar membrane] -> CO2 [vacuolar membrane] + phosphatidylethanolamine (1-16:0, 2-16:1) [vacuolar membrane]
   Genes: PSD2
   Evidence: PMID 22345606
   Note: model.S(1658,1172) curated (PR #222)

34. PS decarboxylase (1-16:1, 2-16:1), vacuolar membrane (r_2481), EC 4.1.1.65
   0.0985341 prot_P53037 [cytoplasm] + phosphatidyl-L-serine (1-16:1, 2-16:1) [vacuolar membrane] -> CO2 [vacuolar membrane] + phosphatidylethanolamine (1-16:1, 2-16:1) [vacuolar membrane]
   Genes: PSD2
   Evidence: PMID 22345606
   Note: model.S(1658,1173) curated (PR #222)

35. PS decarboxylase (1-18:0, 2-16:1), vacuolar membrane (r_2482), EC 4.1.1.65
   0.0985341 prot_P53037 [cytoplasm] + phosphatidyl-L-serine (1-18:0, 2-16:1) [vacuolar membrane] -> CO2 [vacuolar membrane] + phosphatidylethanolamine (1-18:0, 2-16:1) [vacuolar membrane]
   Genes: PSD2
   Evidence: PMID 22345606
   Note: model.S(1658,1174) curated (PR #222)

36. PS decarboxylase (1-18:1, 2-16:1), vacuolar membrane (r_2483), EC 4.1.1.65
   0.0985341 prot_P53037 [cytoplasm] + phosphatidyl-L-serine (1-18:1, 2-16:1) [vacuolar membrane] -> CO2 [vacuolar membrane] + phosphatidylethanolamine (1-18:1, 2-16:1) [vacuolar membrane]
   Genes: PSD2
   Evidence: PMID 22345606
   Note: model.S(1658,1175) curated (PR #222)

37. PS decarboxylase (1-16:0, 2-18:1), vacuolar membrane (r_2484), EC 4.1.1.65
   0.0985341 prot_P53037 [cytoplasm] + phosphatidyl-L-serine (1-16:0, 2-18:1) [vacuolar membrane] -> CO2 [vacuolar membrane] + phosphatidylethanolamine (1-16:0, 2-18:1) [vacuolar membrane]
   Genes: PSD2
   Evidence: PMID 22345606
   Note: model.S(1658,1176) curated (PR #222)

38. PS decarboxylase (1-16:1, 2-18:1), vacuolar membrane (r_2485), EC 4.1.1.65
   0.0985341 prot_P53037 [cytoplasm] + phosphatidyl-L-serine (1-16:1, 2-18:1) [vacuolar membrane] -> CO2 [vacuolar membrane] + phosphatidylethanolamine (1-16:1, 2-18:1) [vacuolar membrane]
   Genes: PSD2
   Evidence: PMID 22345606
   Note: model.S(1658,1177) curated (PR #222)

39. PS decarboxylase (1-18:0, 2-18:1), vacuolar membrane (r_2486), EC 4.1.1.65
   0.0985341 prot_P53037 [cytoplasm] + phosphatidyl-L-serine (1-18:0, 2-18:1) [vacuolar membrane] -> CO2 [vacuolar membrane] + phosphatidylethanolamine (1-18:0, 2-18:1) [vacuolar membrane]
   Genes: PSD2
   Evidence: PMID 22345606
   Note: model.S(1658,1178) curated (PR #222)

40. PS decarboxylase (1-18:1, 2-18:1), vacuolar membrane (r_2487), EC 4.1.1.65
   0.0985341 prot_P53037 [cytoplasm] + phosphatidyl-L-serine (1-18:1, 2-18:1) [vacuolar membrane] -> CO2 [vacuolar membrane] + phosphatidylethanolamine (1-18:1, 2-18:1) [vacuolar membrane]
   Genes: PSD2
   Evidence: PMID 22345606
   Note: model.S(1658,1179) curated (PR #222)

41. ethanolaminephosphotransferase (1-16:0, 2-16:1), ER membrane (r_2520), EC 2.7.8.1, 2.7.8.2
   209.323 prot_P22140 [cytoplasm] + diglyceride (1-16:0, 2-16:1) [endoplasmic reticulum membrane] + CDP-ethanolamine [endoplasmic reticulum membrane] -> H+ [endoplasmic reticulum membrane] + CMP [endoplasmic reticulum membrane] + phosphatidylethanolamine (1-16:0, 2-16:1) [endoplasmic reticulum membrane]
   Genes: EPT1
   Evidence: PMID 22345606

42. PE methyltransferase (1-16:0, 2-16:1), ER membrane (r_2488), EC 2.1.1.17, 2.1.1.71
   0.981801 prot_P05374 [cytoplasm] + phosphatidylethanolamine (1-16:0, 2-16:1) [endoplasmic reticulum membrane] + S-adenosyl-L-methionine [endoplasmic reticulum membrane] -> H+ [endoplasmic reticulum membrane] + S-adenosyl-L-homocysteine [endoplasmic reticulum membrane] + phosphatidyl-N-methylethanolamine (1-16:0, 2-16:1) [endoplasmic reticulum membrane]
   Genes: CHO2
   Evidence: PMID 22345606

43. phosphatidyl-N-methylethanolamine methyltransferase (1-16:0, 2-16:1), ER membrane (r_2496), EC 2.1.1.17, 2.1.1.71
   0.224583 prot_P05375 [cytoplasm] + S-adenosyl-L-methionine [endoplasmic reticulum membrane] + phosphatidyl-N-methylethanolamine (1-16:0, 2-16:1) [endoplasmic reticulum membrane] -> H+ [endoplasmic reticulum membrane] + S-adenosyl-L-homocysteine [endoplasmic reticulum membrane] + phosphatidyl-N,N-dimethylethanolamine (1-16:0, 2-16:1) [endoplasmic reticulum membrane]
   Genes: OPI3
   Evidence: PMID 22345606

44. phosphatidyl-N,N-dimethylethanolamine methyltransferase (1-16:0, 2-16:1), ER membrane (r_2504), EC 2.1.1.17, 2.1.1.71
   0.224583 prot_P05375 [cytoplasm] + S-adenosyl-L-methionine [endoplasmic reticulum membrane] + phosphatidyl-N,N-dimethylethanolamine (1-16:0, 2-16:1) [endoplasmic reticulum membrane] -> H+ [endoplasmic reticulum membrane] + S-adenosyl-L-homocysteine [endoplasmic reticulum membrane] + phosphatidylcholine (1-16:0, 2-16:1) [endoplasmic reticulum membrane]
   Genes: OPI3
   Evidence: PMID 22345606

45. PC phospholipase B (1-16:0, 2-16:1), ER membrane (r_3022), EC 3.1.1.5
   0.0489697 prot_Q04958 [cytoplasm] + H2O [endoplasmic reticulum membrane] + phosphatidylcholine (1-16:0, 2-16:1) [endoplasmic reticulum membrane] -> H+ [endoplasmic reticulum membrane] + palmitoleate [endoplasmic reticulum membrane] + 1-acylglycerophosphocholine (16:0) [endoplasmic reticulum membrane]
   Genes: NTE1
   Evidence: PMID 22345606

46. LPC phospholipase B (16:0), ER membrane (r_3030), EC 3.1.1.5
   0.0489697 prot_Q04958 [cytoplasm] + H2O [endoplasmic reticulum membrane] + 1-acylglycerophosphocholine (16:0) [endoplasmic reticulum membrane] -> H+ [endoplasmic reticulum membrane] + palmitate [endoplasmic reticulum membrane] + sn-glycero-3-phosphocholine [endoplasmic reticulum membrane]
   Genes: NTE1
   Evidence: PMID 22345606

47. ethanolaminephosphotransferase (1-16:1, 2-16:1), ER membrane (r_2521), EC 2.7.8.1, 2.7.8.2
   209.323 prot_P22140 [cytoplasm] + diglyceride (1-16:1, 2-16:1) [endoplasmic reticulum membrane] + CDP-ethanolamine [endoplasmic reticulum membrane] -> H+ [endoplasmic reticulum membrane] + CMP [endoplasmic reticulum membrane] + phosphatidylethanolamine (1-16:1, 2-16:1) [endoplasmic reticulum membrane]
   Genes: EPT1
   Evidence: PMID 22345606

48. PE methyltransferase (1-16:1, 2-16:1), ER membrane (r_2489), EC 2.1.1.17, 2.1.1.71
   0.981801 prot_P05374 [cytoplasm] + S-adenosyl-L-methionine [endoplasmic reticulum membrane] + phosphatidylethanolamine (1-16:1, 2-16:1) [endoplasmic reticulum membrane] -> H+ [endoplasmic reticulum membrane] + S-adenosyl-L-homocysteine [endoplasmic reticulum membrane] + phosphatidyl-N-methylethanolamine (1-16:1, 2-16:1) [endoplasmic reticulum membrane]
   Genes: CHO2
   Evidence: PMID 22345606

49. phosphatidyl-N-methylethanolamine methyltransferase (1-16:1, 2-16:1), ER membrane (r_2497), EC 2.1.1.17, 2.1.1.71
   0.224583 prot_P05375 [cytoplasm] + S-adenosyl-L-methionine [endoplasmic reticulum membrane] + phosphatidyl-N-methylethanolamine (1-16:1, 2-16:1) [endoplasmic reticulum membrane] -> H+ [endoplasmic reticulum membrane] + S-adenosyl-L-homocysteine [endoplasmic reticulum membrane] + phosphatidyl-N,N-dimethylethanolamine (1-16:1, 2-16:1) [endoplasmic reticulum membrane]
   Genes: OPI3
   Evidence: PMID 22345606

50. phosphatidyl-N,N-dimethylethanolamine methyltransferase (1-16:1, 2-16:1), ER membrane (r_2505), EC 2.1.1.17, 2.1.1.71
   0.224583 prot_P05375 [cytoplasm] + S-adenosyl-L-methionine [endoplasmic reticulum membrane] + phosphatidyl-N,N-dimethylethanolamine (1-16:1, 2-16:1) [endoplasmic reticulum membrane] -> H+ [endoplasmic reticulum membrane] + S-adenosyl-L-homocysteine [endoplasmic reticulum membrane] + phosphatidylcholine (1-16:1, 2-16:1) [endoplasmic reticulum membrane]
   Genes: OPI3
   Evidence: PMID 22345606

51. PC phospholipase B (1-16:1, 2-16:1), ER membrane (r_3023), EC 3.1.1.5
   0.0489697 prot_Q04958 [cytoplasm] + H2O [endoplasmic reticulum membrane] + phosphatidylcholine (1-16:1, 2-16:1) [endoplasmic reticulum membrane] -> H+ [endoplasmic reticulum membrane] + palmitoleate [endoplasmic reticulum membrane] + 1-acylglycerophosphocholine (16:1) [endoplasmic reticulum membrane]
   Genes: NTE1
   Evidence: PMID 22345606

52. LPC phospholipase B (16:1), ER membrane (r_3031), EC 3.1.1.5
   0.0489697 prot_Q04958 [cytoplasm] + H2O [endoplasmic reticulum membrane] + 1-acylglycerophosphocholine (16:1) [endoplasmic reticulum membrane] -> H+ [endoplasmic reticulum membrane] + palmitoleate [endoplasmic reticulum membrane] + sn-glycero-3-phosphocholine [endoplasmic reticulum membrane]
   Genes: NTE1
   Evidence: PMID 22345606

53. ethanolaminephosphotransferase (1-18:0, 2-16:1), ER membrane (r_2522), EC 2.7.8.1, 2.7.8.2
   209.323 prot_P22140 [cytoplasm] + diglyceride (1-18:0, 2-16:1) [endoplasmic reticulum membrane] + CDP-ethanolamine [endoplasmic reticulum membrane] -> H+ [endoplasmic reticulum membrane] + CMP [endoplasmic reticulum membrane] + phosphatidylethanolamine (1-18:0, 2-16:1) [endoplasmic reticulum membrane]
   Genes: EPT1
   Evidence: PMID 22345606

54. PE methyltransferase (1-18:0, 2-16:1), ER membrane (r_2490), EC 2.1.1.17, 2.1.1.71
   0.981801 prot_P05374 [cytoplasm] + S-adenosyl-L-methionine [endoplasmic reticulum membrane] + phosphatidylethanolamine (1-18:0, 2-16:1) [endoplasmic reticulum membrane] -> H+ [endoplasmic reticulum membrane] + S-adenosyl-L-homocysteine [endoplasmic reticulum membrane] + phosphatidyl-N-methylethanolamine (1-18:0, 2-16:1) [endoplasmic reticulum membrane]
   Genes: CHO2
   Evidence: PMID 22345606

55. phosphatidyl-N-methylethanolamine methyltransferase (1-18:0, 2-16:1), ER membrane (r_2498), EC 2.1.1.17, 2.1.1.71
   0.224583 prot_P05375 [cytoplasm] + S-adenosyl-L-methionine [endoplasmic reticulum membrane] + phosphatidyl-N-methylethanolamine (1-18:0, 2-16:1) [endoplasmic reticulum membrane] -> H+ [endoplasmic reticulum membrane] + S-adenosyl-L-homocysteine [endoplasmic reticulum membrane] + phosphatidyl-N,N-dimethylethanolamine (1-18:0, 2-16:1) [endoplasmic reticulum membrane]
   Genes: OPI3
   Evidence: PMID 22345606

56. phosphatidyl-N,N-dimethylethanolamine methyltransferase (1-18:0, 2-16:1), ER membrane (r_2506), EC 2.1.1.17, 2.1.1.71
   0.224583 prot_P05375 [cytoplasm] + S-adenosyl-L-methionine [endoplasmic reticulum membrane] + phosphatidyl-N,N-dimethylethanolamine (1-18:0, 2-16:1) [endoplasmic reticulum membrane] -> H+ [endoplasmic reticulum membrane] + S-adenosyl-L-homocysteine [endoplasmic reticulum membrane] + phosphatidylcholine (1-18:0, 2-16:1) [endoplasmic reticulum membrane]
   Genes: OPI3
   Evidence: PMID 22345606

57. PC phospholipase B (1-18:0, 2-16:1), ER membrane (r_3024), EC 3.1.1.5
   0.0489697 prot_Q04958 [cytoplasm] + H2O [endoplasmic reticulum membrane] + phosphatidylcholine (1-18:0, 2-16:1) [endoplasmic reticulum membrane] -> H+ [endoplasmic reticulum membrane] + palmitoleate [endoplasmic reticulum membrane] + 1-acylglycerophosphocholine (18:0) [endoplasmic reticulum membrane]
   Genes: NTE1
   Evidence: PMID 22345606

58. LPC phospholipase B (18:0), ER membrane (r_3032), EC 3.1.1.5
   0.0489697 prot_Q04958 [cytoplasm] + H2O [endoplasmic reticulum membrane] + 1-acylglycerophosphocholine (18:0) [endoplasmic reticulum membrane] -> H+ [endoplasmic reticulum membrane] + stearate [endoplasmic reticulum membrane] + sn-glycero-3-phosphocholine [endoplasmic reticulum membrane]
   Genes: NTE1
   Evidence: PMID 22345606

59. ethanolaminephosphotransferase (1-18:1, 2-16:1), ER membrane (r_2523), EC 2.7.8.1, 2.7.8.2
   209.323 prot_P22140 [cytoplasm] + diglyceride (1-18:1, 2-16:1) [endoplasmic reticulum membrane] + CDP-ethanolamine [endoplasmic reticulum membrane] -> H+ [endoplasmic reticulum membrane] + CMP [endoplasmic reticulum membrane] + phosphatidylethanolamine (1-18:1, 2-16:1) [endoplasmic reticulum membrane]
   Genes: EPT1
   Evidence: PMID 22345606

60. PE methyltransferase (1-18:1, 2-16:1), ER membrane (r_2491), EC 2.1.1.17, 2.1.1.71
   0.981801 prot_P05374 [cytoplasm] + S-adenosyl-L-methionine [endoplasmic reticulum membrane] + phosphatidylethanolamine (1-18:1, 2-16:1) [endoplasmic reticulum membrane] -> H+ [endoplasmic reticulum membrane] + S-adenosyl-L-homocysteine [endoplasmic reticulum membrane] + phosphatidyl-N-methylethanolamine (1-18:1, 2-16:1) [endoplasmic reticulum membrane]
   Genes: CHO2
   Evidence: PMID 22345606

61. phosphatidyl-N-methylethanolamine methyltransferase (1-18:1, 2-16:1), ER membrane (r_2499), EC 2.1.1.17, 2.1.1.71
   0.224583 prot_P05375 [cytoplasm] + S-adenosyl-L-methionine [endoplasmic reticulum membrane] + phosphatidyl-N-methylethanolamine (1-18:1, 2-16:1) [endoplasmic reticulum membrane] -> H+ [endoplasmic reticulum membrane] + S-adenosyl-L-homocysteine [endoplasmic reticulum membrane] + phosphatidyl-N,N-dimethylethanolamine (1-18:1, 2-16:1) [endoplasmic reticulum membrane]
   Genes: OPI3
   Evidence: PMID 22345606

62. phosphatidyl-N,N-dimethylethanolamine methyltransferase (1-18:1, 2-16:1), ER membrane (r_2507), EC 2.1.1.17, 2.1.1.71
   0.224583 prot_P05375 [cytoplasm] + S-adenosyl-L-methionine [endoplasmic reticulum membrane] + phosphatidyl-N,N-dimethylethanolamine (1-18:1, 2-16:1) [endoplasmic reticulum membrane] -> H+ [endoplasmic reticulum membrane] + S-adenosyl-L-homocysteine [endoplasmic reticulum membrane] + phosphatidylcholine (1-18:1, 2-16:1) [endoplasmic reticulum membrane]
   Genes: OPI3
   Evidence: PMID 22345606

63. PC phospholipase B (1-18:1, 2-16:1), ER membrane (r_3025), EC 3.1.1.5
   0.0489697 prot_Q04958 [cytoplasm] + H2O [endoplasmic reticulum membrane] + phosphatidylcholine (1-18:1, 2-16:1) [endoplasmic reticulum membrane] -> H+ [endoplasmic reticulum membrane] + palmitoleate [endoplasmic reticulum membrane] + 1-acylglycerophosphocholine (18:1) [endoplasmic reticulum membrane]
   Genes: NTE1
   Evidence: PMID 22345606

64. LPC phospholipase B (18:1), ER membrane (r_3033), EC 3.1.1.5
   0.0489697 prot_Q04958 [cytoplasm] + H2O [endoplasmic reticulum membrane] + 1-acylglycerophosphocholine (18:1) [endoplasmic reticulum membrane] -> H+ [endoplasmic reticulum membrane] + oleate [endoplasmic reticulum membrane] + sn-glycero-3-phosphocholine [endoplasmic reticulum membrane]
   Genes: NTE1
   Evidence: PMID 22345606

65. ethanolaminephosphotransferase (1-16:0, 2-18:1), ER membrane (r_2524), EC 2.7.8.1, 2.7.8.2
   209.323 prot_P22140 [cytoplasm] + diglyceride (1-16:0, 2-18:1) [endoplasmic reticulum membrane] + CDP-ethanolamine [endoplasmic reticulum membrane] -> H+ [endoplasmic reticulum membrane] + CMP [endoplasmic reticulum membrane] + phosphatidylethanolamine (1-16:0, 2-18:1) [endoplasmic reticulum membrane]
   Genes: EPT1
   Evidence: PMID 22345606

66. PE methyltransferase (1-16:0, 2-18:1), ER membrane (r_2492), EC 2.1.1.17, 2.1.1.71
   0.981801 prot_P05374 [cytoplasm] + S-adenosyl-L-methionine [endoplasmic reticulum membrane] + phosphatidylethanolamine (1-16:0, 2-18:1) [endoplasmic reticulum membrane] -> H+ [endoplasmic reticulum membrane] + S-adenosyl-L-homocysteine [endoplasmic reticulum membrane] + phosphatidyl-N-methylethanolamine (1-16:0, 2-18:1) [endoplasmic reticulum membrane]
   Genes: CHO2
   Evidence: PMID 22345606

67. phosphatidyl-N-methylethanolamine methyltransferase (1-16:0, 2-18:1), ER membrane (r_2500), EC 2.1.1.17, 2.1.1.71
   0.224583 prot_P05375 [cytoplasm] + S-adenosyl-L-methionine [endoplasmic reticulum membrane] + phosphatidyl-N-methylethanolamine (1-16:0, 2-18:1) [endoplasmic reticulum membrane] -> H+ [endoplasmic reticulum membrane] + S-adenosyl-L-homocysteine [endoplasmic reticulum membrane] + phosphatidyl-N,N-dimethylethanolamine (1-16:0, 2-18:1) [endoplasmic reticulum membrane]
   Genes: OPI3
   Evidence: PMID 22345606

68. phosphatidyl-N,N-dimethylethanolamine methyltransferase (1-16:0, 2-18:1), ER membrane (r_2508), EC 2.1.1.17, 2.1.1.71
   0.224583 prot_P05375 [cytoplasm] + S-adenosyl-L-methionine [endoplasmic reticulum membrane] + phosphatidyl-N,N-dimethylethanolamine (1-16:0, 2-18:1) [endoplasmic reticulum membrane] -> H+ [endoplasmic reticulum membrane] + S-adenosyl-L-homocysteine [endoplasmic reticulum membrane] + phosphatidylcholine (1-16:0, 2-18:1) [endoplasmic reticulum membrane]
   Genes: OPI3
   Evidence: PMID 22345606

69. PC phospholipase B (1-16:0, 2-18:1), ER membrane (r_3026), EC 3.1.1.5
   0.0489697 prot_Q04958 [cytoplasm] + H2O [endoplasmic reticulum membrane] + phosphatidylcholine (1-16:0, 2-18:1) [endoplasmic reticulum membrane] -> H+ [endoplasmic reticulum membrane] + oleate [endoplasmic reticulum membrane] + 1-acylglycerophosphocholine (16:0) [endoplasmic reticulum membrane]
   Genes: NTE1
   Evidence: PMID 22345606

70. ethanolaminephosphotransferase (1-16:1, 2-18:1), ER membrane (r_2525), EC 2.7.8.1, 2.7.8.2
   209.323 prot_P22140 [cytoplasm] + diglyceride (1-16:1, 2-18:1) [endoplasmic reticulum membrane] + CDP-ethanolamine [endoplasmic reticulum membrane] -> H+ [endoplasmic reticulum membrane] + CMP [endoplasmic reticulum membrane] + phosphatidylethanolamine (1-16:1, 2-18:1) [endoplasmic reticulum membrane]
   Genes: EPT1
   Evidence: PMID 22345606

71. PE methyltransferase (1-16:1, 2-18:1), ER membrane (r_2493), EC 2.1.1.17, 2.1.1.71
   0.981801 prot_P05374 [cytoplasm] + S-adenosyl-L-methionine [endoplasmic reticulum membrane] + phosphatidylethanolamine (1-16:1, 2-18:1) [endoplasmic reticulum membrane] -> H+ [endoplasmic reticulum membrane] + S-adenosyl-L-homocysteine [endoplasmic reticulum membrane] + phosphatidyl-N-methylethanolamine (1-16:1, 2-18:1) [endoplasmic reticulum membrane]
   Genes: CHO2
   Evidence: PMID 22345606

72. phosphatidyl-N-methylethanolamine methyltransferase (1-16:1, 2-18:1), ER membrane (r_2501), EC 2.1.1.17, 2.1.1.71
   0.224583 prot_P05375 [cytoplasm] + S-adenosyl-L-methionine [endoplasmic reticulum membrane] + phosphatidyl-N-methylethanolamine (1-16:1, 2-18:1) [endoplasmic reticulum membrane] -> H+ [endoplasmic reticulum membrane] + S-adenosyl-L-homocysteine [endoplasmic reticulum membrane] + phosphatidyl-N,N-dimethylethanolamine (1-16:1, 2-18:1) [endoplasmic reticulum membrane]
   Genes: OPI3
   Evidence: PMID 22345606

73. phosphatidyl-N,N-dimethylethanolamine methyltransferase (1-16:1, 2-18:1), ER membrane (r_2509), EC 2.1.1.17, 2.1.1.71
   0.224583 prot_P05375 [cytoplasm] + S-adenosyl-L-methionine [endoplasmic reticulum membrane] + phosphatidyl-N,N-dimethylethanolamine (1-16:1, 2-18:1) [endoplasmic reticulum membrane] -> H+ [endoplasmic reticulum membrane] + S-adenosyl-L-homocysteine [endoplasmic reticulum membrane] + phosphatidylcholine (1-16:1, 2-18:1) [endoplasmic reticulum membrane]
   Genes: OPI3
   Evidence: PMID 22345606

74. PC phospholipase B (1-16:1, 2-18:1), ER membrane (r_3027), EC 3.1.1.5
   0.0489697 prot_Q04958 [cytoplasm] + H2O [endoplasmic reticulum membrane] + phosphatidylcholine (1-16:1, 2-18:1) [endoplasmic reticulum membrane] -> H+ [endoplasmic reticulum membrane] + oleate [endoplasmic reticulum membrane] + 1-acylglycerophosphocholine (16:1) [endoplasmic reticulum membrane]
   Genes: NTE1
   Evidence: PMID 22345606

75. ethanolaminephosphotransferase (1-18:0, 2-18:1), ER membrane (r_2526), EC 2.7.8.1, 2.7.8.2
   209.323 prot_P22140 [cytoplasm] + diglyceride (1-18:0, 2-18:1) [endoplasmic reticulum membrane] + CDP-ethanolamine [endoplasmic reticulum membrane] -> H+ [endoplasmic reticulum membrane] + CMP [endoplasmic reticulum membrane] + phosphatidylethanolamine (1-18:0, 2-18:1) [endoplasmic reticulum membrane]
   Genes: EPT1
   Evidence: PMID 22345606

76. PE methyltransferase (1-18:0, 2-18:1), ER membrane (r_2494), EC 2.1.1.17, 2.1.1.71
   0.981801 prot_P05374 [cytoplasm] + S-adenosyl-L-methionine [endoplasmic reticulum membrane] + phosphatidylethanolamine (1-18:0, 2-18:1) [endoplasmic reticulum membrane] -> H+ [endoplasmic reticulum membrane] + S-adenosyl-L-homocysteine [endoplasmic reticulum membrane] + phosphatidyl-N-methylethanolamine (1-18:0, 2-18:1) [endoplasmic reticulum membrane]
   Genes: CHO2
   Evidence: PMID 22345606

77. phosphatidyl-N-methylethanolamine methyltransferase (1-18:0, 2-18:1), ER membrane (r_2502), EC 2.1.1.17, 2.1.1.71
   0.224583 prot_P05375 [cytoplasm] + S-adenosyl-L-methionine [endoplasmic reticulum membrane] + phosphatidyl-N-methylethanolamine (1-18:0, 2-18:1) [endoplasmic reticulum membrane] -> H+ [endoplasmic reticulum membrane] + S-adenosyl-L-homocysteine [endoplasmic reticulum membrane] + phosphatidyl-N,N-dimethylethanolamine (1-18:0, 2-18:1) [endoplasmic reticulum membrane]
   Genes: OPI3
   Evidence: PMID 22345606

78. phosphatidyl-N,N-dimethylethanolamine methyltransferase (1-18:0, 2-18:1), ER membrane (r_2510), EC 2.1.1.17, 2.1.1.71
   0.224583 prot_P05375 [cytoplasm] + S-adenosyl-L-methionine [endoplasmic reticulum membrane] + phosphatidyl-N,N-dimethylethanolamine (1-18:0, 2-18:1) [endoplasmic reticulum membrane] -> H+ [endoplasmic reticulum membrane] + S-adenosyl-L-homocysteine [endoplasmic reticulum membrane] + phosphatidylcholine (1-18:0, 2-18:1) [endoplasmic reticulum membrane]
   Genes: OPI3
   Evidence: PMID 22345606

79. PC phospholipase B (1-18:0, 2-18:1), ER membrane (r_3028), EC 3.1.1.5
   0.0489697 prot_Q04958 [cytoplasm] + H2O [endoplasmic reticulum membrane] + phosphatidylcholine (1-18:0, 2-18:1) [endoplasmic reticulum membrane] -> H+ [endoplasmic reticulum membrane] + oleate [endoplasmic reticulum membrane] + 1-acylglycerophosphocholine (18:0) [endoplasmic reticulum membrane]
   Genes: NTE1
   Evidence: PMID 22345606

80. ethanolaminephosphotransferase (1-18:1, 2-18:1), ER membrane (r_2527), EC 2.7.8.1, 2.7.8.2
   209.323 prot_P22140 [cytoplasm] + diglyceride (1-18:1, 2-18:1) [endoplasmic reticulum membrane] + CDP-ethanolamine [endoplasmic reticulum membrane] -> H+ [endoplasmic reticulum membrane] + CMP [endoplasmic reticulum membrane] + phosphatidylethanolamine (1-18:1, 2-18:1) [endoplasmic reticulum membrane]
   Genes: EPT1
   Evidence: PMID 22345606

81. PE methyltransferase (1-18:1, 2-18:1), ER membrane (r_2495), EC 2.1.1.17, 2.1.1.71
   0.981801 prot_P05374 [cytoplasm] + S-adenosyl-L-methionine [endoplasmic reticulum membrane] + phosphatidylethanolamine (1-18:1, 2-18:1) [endoplasmic reticulum membrane] -> H+ [endoplasmic reticulum membrane] + S-adenosyl-L-homocysteine [endoplasmic reticulum membrane] + phosphatidyl-N-methylethanolamine (1-18:1, 2-18:1) [endoplasmic reticulum membrane]
   Genes: CHO2
   Evidence: PMID 22345606

82. phosphatidyl-N-methylethanolamine methyltransferase (1-18:1, 2-18:1), ER membrane (r_2503), EC 2.1.1.17, 2.1.1.71
   0.224583 prot_P05375 [cytoplasm] + S-adenosyl-L-methionine [endoplasmic reticulum membrane] + phosphatidyl-N-methylethanolamine (1-18:1, 2-18:1) [endoplasmic reticulum membrane] -> H+ [endoplasmic reticulum membrane] + S-adenosyl-L-homocysteine [endoplasmic reticulum membrane] + phosphatidyl-N,N-dimethylethanolamine (1-18:1, 2-18:1) [endoplasmic reticulum membrane]
   Genes: OPI3
   Evidence: PMID 22345606

83. phosphatidyl-N,N-dimethylethanolamine methyltransferase (1-18:1, 2-18:1), ER membrane (r_2511), EC 2.1.1.17, 2.1.1.71
   0.224583 prot_P05375 [cytoplasm] + S-adenosyl-L-methionine [endoplasmic reticulum membrane] + phosphatidyl-N,N-dimethylethanolamine (1-18:1, 2-18:1) [endoplasmic reticulum membrane] -> H+ [endoplasmic reticulum membrane] + S-adenosyl-L-homocysteine [endoplasmic reticulum membrane] + phosphatidylcholine (1-18:1, 2-18:1) [endoplasmic reticulum membrane]
   Genes: OPI3
   Evidence: PMID 22345606

84. PC phospholipase B (1-18:1, 2-18:1), ER membrane (r_3029), EC 3.1.1.5
   0.0489697 prot_Q04958 [cytoplasm] + H2O [endoplasmic reticulum membrane] + phosphatidylcholine (1-18:1, 2-18:1) [endoplasmic reticulum membrane] -> H+ [endoplasmic reticulum membrane] + oleate [endoplasmic reticulum membrane] + 1-acylglycerophosphocholine (18:1) [endoplasmic reticulum membrane]
   Genes: NTE1
   Evidence: PMID 22345606

85. cholinephosphotransferase (1-16:0, 2-16:1), ER membrane (r_2528_EXP_1), EC 2.7.8.1, 2.7.8.2
   209.323 prot_P22140 [cytoplasm] + diglyceride (1-16:0, 2-16:1) [endoplasmic reticulum membrane] + CDP-choline [endoplasmic reticulum membrane] -> H+ [endoplasmic reticulum membrane] + CMP [endoplasmic reticulum membrane] + phosphatidylcholine (1-16:0, 2-16:1) [endoplasmic reticulum membrane]
   Genes: EPT1
   Evidence: PMID 22345606

86. cholinephosphotransferase (1-16:0, 2-16:1), ER membrane (r_2528_EXP_2), EC 2.7.8.1, 2.7.8.2
   44632.6 prot_P17898 [cytoplasm] + diglyceride (1-16:0, 2-16:1) [endoplasmic reticulum membrane] + CDP-choline [endoplasmic reticulum membrane] -> H+ [endoplasmic reticulum membrane] + CMP [endoplasmic reticulum membrane] + phosphatidylcholine (1-16:0, 2-16:1) [endoplasmic reticulum membrane]
   Genes: CPT1
   Evidence: PMID 22345606

87. cholinephosphotransferase (1-16:1, 2-16:1), ER membrane (r_2529_EXP_1), EC 2.7.8.1, 2.7.8.2
   209.323 prot_P22140 [cytoplasm] + diglyceride (1-16:1, 2-16:1) [endoplasmic reticulum membrane] + CDP-choline [endoplasmic reticulum membrane] -> H+ [endoplasmic reticulum membrane] + CMP [endoplasmic reticulum membrane] + phosphatidylcholine (1-16:1, 2-16:1) [endoplasmic reticulum membrane]
   Genes: EPT1
   Evidence: PMID 22345606